One subsystem of SRR9220772.asm1 (Gibbons-Lab/2021_microbiome_course_data), a genome-scale metabolic model of an organism or community that the file does not name: 8 reactions and 2 genes.
The model file names no subsystems; reactions are grouped by the subsystem or pathway that their identifiers have in BiGG, VMH, KEGG or MetaCyc, so a group may be only a fragment of its pathway.

1. NADH hydratase
   H2O + Nicotinamide adenine dinucleotide - reduced => (R)-NADHX  (cytosol)
   Genes: k141_11_250 (can also be spontaneous)

2. NADHX epimerase
   Adenosine 5'-(3-{5-[(2S)-5-carbamoyl-2-hydroxy-3,4-dihydropyridin-1-yl]-5-deoxy-?-D-ribofuranosyl} dihydrogen diphosphate) <=> (R)-NADHX  (cytosol)
   Genes: k141_18_187

3. NADH hydratase
   H2O + Nicotinamide adenine dinucleotide - reduced => Adenosine 5'-(3-{5-[(2S)-5-carbamoyl-2-hydroxy-3,4-dihydropyridin-1-yl]-5-deoxy-?-D-ribofuranosyl} dihydrogen diphosphate)  (cytosol)
   Genes: k141_11_250 (can also be spontaneous)

4. NADHX dehydratase
   ADP + Adenosine 5'-(3-{5-[(2S)-5-carbamoyl-2-hydroxy-3,4-dihydropyridin-1-yl]-5-deoxy-?-D-ribofuranosyl} dihydrogen diphosphate) => AMP + H+ + Nicotinamide adenine dinucleotide - reduced + Phosphate  (cytosol)
   Genes: k141_18_187

5. NADPH hydratase
   H2O + Nicotinamide adenine dinucleotide phosphate - reduced => (R)-NADPHX  (cytosol)
   Genes: k141_11_250 (can also be spontaneous)

6. NADPHX epimerase
   (R)-NADPHX <=> (S)-NADPHX  (cytosol)
   Genes: k141_18_187

7. NADPHX dehydratase
   ADP + (S)-NADPHX => AMP + H+ + Nicotinamide adenine dinucleotide phosphate - reduced + Phosphate  (cytosol)
   Genes: k141_18_187

8. NADPH hydratase
   H2O + Nicotinamide adenine dinucleotide phosphate - reduced => (S)-NADPHX  (cytosol)
   Genes: k141_11_250 (can also be spontaneous)

Subsystem: Metabolite Repair